Generated by homology with MetaCyc database (JunGeng/Microbiota-D3): ethanolamine utilization
Organism: an organism or community that the file does not name
4 reactions and 6 genes.

1. alcohol dehydrogenase;ethanol dehydrogenase;NAD-dependent alcohol dehydrogenase;ethanol:NAD+ oxidoreductase (ALCOHOL-DEHYDROG-RXN), EC 1.1.1.1
   ethanol + NAD+ <=> acetaldehyde + NADH + H+  (system)
   Genes: WP_011374088.1 or WP_076632138.1
   Rhea 25293; KEGG R00754

2. acetaldehyde dehydrogenase (acylating);acetaldehyde dehydrogenase (acetylating);acylating aldehyde dehydrogenase (ACETALD-DEHYDROG-RXN), EC 1.2.1.10
   acetaldehyde + CoA + NAD+ <=> acetyl-CoA + NADH + H+  (system)
   Genes: WP_011374088.1
   Rhea 23291; KEGG R00228

3. phosphate acetyltransferase;phosphotransacetylase (PHOSACETYLTRANS-RXN), EC 2.3.1.8
   acetyl-CoA + phosphate <=> acetyl phosphate + CoA  (system)
   Genes: WP_056947193.1
   Rhea 19524; KEGG R00230

4. acetate kinase (ACETATEKIN-RXN), EC 2.7.2.1
   acetate + ATP <=> acetyl phosphate + ADP  (system)
   Genes: WP_011374993.1 or WP_056947516.1 or WP_076632445.1
   Rhea 11355; KEGG R00315